One subsystem of GCA_000012845.1 (dienerlab/2026_strain_course), a genome-scale metabolic model of an organism or community that the file does not name: 9 reactions and 8 genes.

reaction | equation | compartment | EC | gene rule | PMID
hydrogen-carbonate:L-glutamine amido-ligase (ADP-forming, carbamate-phosphorylating) | H2O + 2 ATP + L-Glutamine + H2CO3 -> 2 H+ + 2 ADP + Phosphate + L-Glutamate + Carbamoylphosphate | cytosol | 6.3.5.5 | (CP000140_1_3458 or CP000140_1_579) and CP000140_1_578 | -
Acetyl-CoA:L-glutamate N-acetyltransferase | L-Glutamate + Acetyl-CoA -> H+ + CoA + N-Acetyl-L-glutamate | cytosol | 2.3.1.1 | CP000140_1_3726 | -
ATP:N-acetyl-L-glutamate 5-phosphotransferase | ATP + N-Acetyl-L-glutamate <-> ADP + n-acetylglutamyl-phosphate | cytosol | 2.7.2.8 | CP000140_1_488 | -
N-acetyl-L-glutamate-5-semialdehyde:NADP+ 5-oxidoreductase (phosphrylating) | Phosphate + NADP + 2-Acetamido-5-oxopentanoate <-> H+ + NADPH + n-acetylglutamyl-phosphate | cytosol | 1.2.1.38 | CP000140_1_70 | -
N2-Acetyl-L-ornithine:2-oxoglutarate aminotransferase | 2-Oxoglutarate + N-Acetylornithine <-> L-Glutamate + 2-Acetamido-5-oxopentanoate | cytosol | 2.6.1.11 | CP000140_1_69 | -
Carbamoyl-phosphate:L-ornithine carbamoyltransferase | Carbamoylphosphate + Ornithine -> H+ + Phosphate + Citrulline | cytosol | 2.1.3.3 | - | -
L-Citrulline:L-aspartate ligase (AMP-forming) | ATP + L-Aspartate + Citrulline -> 2 H+ + AMP + PPi + L-Argininosuccinate | cytosol | 6.3.4.5 | CP000140_1_71 | -
2-(Nomega-L-arginino)succinate arginine-lyase (fumarate-forming) | L-Argininosuccinate <-> Fumarate + L-Arginine | cytosol | 4.3.2.1 | CP000140_1_3726 | -
rxn07456 | 2 ATP + H2CO3 + NH3 -> 2 H+ + 2 ADP + Phosphate + Carbamoylphosphate | cytosol | 6.3.5.5 | (CP000140_1_3458 or CP000140_1_579) and CP000140_1_578 | -

Subsystem: L-arginine biosynthesis II (acetyl cycle)